Pentose and glucuronate interconversions in Streptococcus sp. FDAARGOS_522
Subsystem of 2420310.3 (emmamglass/PATHGENN), a genome-scale metabolic model of Streptococcus sp. FDAARGOS_522. It holds 12 reactions and 12 genes.
The model file names no subsystems; reactions are grouped by the subsystem or pathway that their identifiers have in BiGG, VMH, KEGG or MetaCyc, so a group may be only a fragment of its pathway.
Identifiers like sak:SAK_1831 are KEGG genes, often of other species, which seem to stand in for this genome's matching genes.

- L-ribulose-5-phosphate ⇌ L-Xylulose 5-phosphate in the cytosol. Ribulose Phosphate 3 Epimerase (EC 5.-.-.-, 5.1.3.1, 5.1.3.22), encoded by sak:SAK_1831.
- L-Lyxulose + ATP ⇌ L-Xylulose 5-phosphate + ADP + H+ in the cytosol. ATP:L-xylulose 5-phosphotransferase (EC 2.7.1.53), encoded by sak:SAK_1823.
- 3-Dehydro-L-gulonate + ATP ⇌ ADP + H+ + 3-keto-L-gulonate-6-phosphate in the cytosol. ATP:3-dehydro-L-gulonate 6-phosphotransferase (EC 2.7.1.53), encoded by sak:SAK_1823.
- 3-keto-L-gulonate-6-phosphate + H+ → CO2 + L-Xylulose 5-phosphate in the cytosol. 3-dehydro-L-gulonate-6-phosphate carboxy-lyase (EC 4.1.1.85), encoded by sag:SAG1812.
- D-Mannonate → H2O + 2-keto-3-deoxygluconate in the cytosol. D-mannonate hydro-lyase (EC 4.2.1.8), encoded by san:gbs0675.
- NAD + 2-keto-3-deoxygluconate ⇌ 2,5-Diketo-3-deoxy-D-gluconate + NADH + H+ in the cytosol. 2-Dehydro-3-deoxy-D-gluconate:NAD+ 5-oxidoreductase (EC 1.1.1.125, 1.1.1.127), encoded by ssif:AL483_12155 or sde:Sde_1283.
- Glucuronide + H2O ⇌ Alcohol + beta-D-Glucuronic acid in the cytosol. beta-D-glucuronoside glucuronosohydrolase (EC 3.2.1.31), encoded by sagm:BSA_7880.
- beta-D-Glucuronic acid ⇌ D-Fructuronate in the cytosol. D-glucuronate aldose-ketose-isomerase (EC 5.3.1.12), encoded by sagm:BSA_7910.
- galacturonate ⇌ D-Tagaturonate in the cytosol. D-Galacturonate aldose-ketose-isomerase (EC 5.3.1.12), encoded by sagm:BSA_7910.
- beta-D-Xylose + NADP ⇌ D-Xylonolactone + NADPH + H+ in the cytosol. D-xylose:NADP+ 1-oxidoreductase (EC 1.1.1.179), encoded by ppy:PPE_00921 or pta:HPL003_12505.
- L-ribulose-5-phosphate ⇌ D-Xylulose5-phosphate in the cytosol. L-ribulose-5-phosphate 4-epimerase (EC 5.1.3.4), encoded by sak:SAK_1830.
- UTP + Glucose-1-phosphate ⇌ PPi + UDP-glucose in the cytosol. GALU (EC 2.7.7.9), encoded by sag:SAG0406.

Genes: sak:SAK_1831, sag:SAG1812, sak:SAK_1823, san:gbs0675, sagm:BSA_7880, ssif:AL483_12155, sde:Sde_1283, sagm:BSA_7910, ppy:PPE_00921, pta:HPL003_12505, sak:SAK_1830, sag:SAG0406